Alanine and aspartate metabolism in Streptococcus pneumoniae GA47901
Subsystem of AGORA2 Streptococcus pneumoniae GA47901, a genome-scale metabolic model of Streptococcus pneumoniae GA47901, version 2.01. It holds 9 reactions and 11 genes.

- L-alanine + H2O + NAD+ => H+ + NADH + Ammonium + Pyruvate in the cytosol. L-alanine dehydrogenase (EC 1.4.1.1), encoded by 760861.3.946.peg or 760861.3.947.peg.
- L-alanine <=> D-alanine in the cytosol. Alanine Racemase (EC 5.1.1.1), encoded by 760861.3.1658.peg.
- 2 D-alanine + ATP => ADP + D-Alanyl-D-alanine + H+ + phosphate in the cytosol. D-alanine--D-alanine ligase (EC 6.3.2.4), no gene assigned.
- N(omega)-(L-Arginino)succinate <=> L-arginine + Fumarate in the cytosol. Argininosuccinate Lyase (EC 4.3.2.1), encoded by 760861.3.43_25.peg or 760861.3.98_26.peg.
- L-aspartate + ATP + L-citrulline => AMP + N(omega)-(L-Arginino)succinate + H+ + Diphosphate in the cytosol. Argininosuccinate Synthase (EC 6.3.4.5), encoded by 760861.3.97_23.peg.
- L-aspartate + ATP + L-glutamine + H2O => AMP + L-asparagine + L-glutamate + H+ + Diphosphate in the cytosol. Asparagine Synthase (Glutamine-Hydrolysing) (EC 6.3.5.4), encoded by 760861.3.131_11.peg.
- L-asparagine + H2O => L-aspartate + Ammonium in the cytosol. L-Asparagine Amidohydrolase / Cyanoamino Acid Metabolism / Nitrogen Metabolism Ec:3.5.1.1 Ec:3.5.1.38, encoded by 760861.3.1953_15.peg.
- L-aspartate + ATP + Ammonium => AMP + L-asparagine + H+ + Diphosphate in the cytosol. asparagine synthetase (EC 6.3.1.1), encoded by 760861.3.1924.peg.
- 2-Oxoglutarate + L-aspartate <=> L-glutamate + Oxaloacetate in the cytosol. Aspartate Transaminase (EC 2.6.1.1), encoded by 760861.3.1520.peg or 760861.3.1949.peg.